C_reinhardtii_iCre1355_auto (ankueken/network_reduction_by_balanced_complexes): Purine and Pyrimidine Biosynthesis
Organism: an organism or community that the file does not name
4 reactions.
The model file names no subsystems; reactions are grouped by the subsystem or pathway that their identifiers have in BiGG, VMH, KEGG or MetaCyc, so a group may be only a fragment of its pathway.

1. Adenylosuccinate synthase (ADSS), EC 6.3.4.4
   L-Aspartate + GTP C10H12N5O14P3 + IMP C10H11N4O8P -> N6-(1,2-Dicarboxyethyl)-AMP + GDP C10H12N5O11P2 + 2 H+ + Phosphate  (cytosol)

2. IMP dehydrogenase (IMPD), EC 1.1.1.205
   H2O + IMP C10H11N4O8P + Nicotinamide adenine dinucleotide -> H+ + Nicotinamide adenine dinucleotide - reduced + Xanthosine 5'-phosphate  (cytosol)

3. GMP synthase (GMPS), EC 6.3.5.2
   ATP C10H12N5O13P3 + Ammonium + Xanthosine 5'-phosphate -> AMP C10H12N5O7P + GMP C10H12N5O8P + 2 H+ + Diphosphate  (cytosol)

4. Phosphoribosylformylglycinamidine synthase (PRFGS), EC 6.3.5.3
   ATP C10H12N5O13P3 + N2-Formyl-N1-(5-phospho-D-ribosyl)glycinamide + L-Glutamine + H2O -> ADP C10H12N5O10P2 + 2-(Formamido)-N1-(5-phospho-D-ribosyl)acetamidine + L-Glutamate + H+ + Phosphate  (cytosol)